Path2Models BMID000000141894: Arginine and proline metabolism
Organism: Clostridium difficile (strain R20291)
45 reactions and 64 genes.
The model assigns no subsystems; reactions are grouped by the KEGG pathway of their KEGG reaction, so a group may be only a fragment of its pathway. Arrows are two-way because the pipeline did not curate directions.

1. 2-(Nomega-L-arginino)succinate arginine-lyase (fumarate-forming), EC 4.3.2.1
   L-argininium(1+) + fumarate(2-) <=> (N(omega)-L-arginino)succinate(1-)  (intracellular)
   Genes: CDR20291_2392 or MetaCyc_GJP4_2469_MONOMER

2. L-Citrulline:L-aspartate ligase (AMP-forming), EC 6.3.4.5
   H(+) + diphosphate(3-) + AMP + (N(omega)-L-arginino)succinate(1-) <=> L-citrulline zwitterion + ATP + L-aspartate(1-)  (intracellular)
   Genes: CDR20291_1680 or MetaCyc_GJP4_1761_MONOMER

3. Carbamoyl-phosphate:L-ornithine carbamoyltransferase, EC 2.1.3.3
   H(+) + L-citrulline zwitterion + phosphate <=> L-ornithinium(1+) + carbamoyl phosphate(2-)  (intracellular)
   Genes: CDR20291_1943 or MetaCyc_GJP4_2021_MONOMER

4. N2-Acetyl-L-ornithine amidohydrolase, EC 3.5.1.14, 3.5.1.16
   H2O + N(2)-acetyl-L-ornithine zwitterion <=> L-ornithinium(1+) + acetate  (intracellular)
   Genes: CDR20291_0306 or CDR20291_1946 or MetaCyc_GJP4_377_MONOMER

5. N2-Acetyl-L-ornithine:L-glutamate N-acetyltransferase, EC 2.3.1.35
   L-ornithinium(1+) + N-acetyl-L-glutamate(2-) <=> N(2)-acetyl-L-ornithine zwitterion + L-glutamate  (intracellular)
   Genes: CDR20291_1946 or CDR20291_0306 or MetaCyc_GJP4_2024_MONOMER

6. N2-Acetyl-L-ornithine:2-oxoglutarate aminotransferase, EC 2.6.1.11
   2-oxoglutarate + N(2)-acetyl-L-ornithine zwitterion <=> 2-acetamido-5-oxopentanoate + L-glutamate  (intracellular)
   Genes: CDR20291_1944

7. N-acetyl-L-glutamate-5-semialdehyde:NADP+ 5-oxidoreductase (phosphrylating), EC 1.2.1.38
   H(+) + N-acetyl-L-gamma-glutamyl phosphate(3-) + NADPH <=> 2-acetamido-5-oxopentanoate + NADP(+) + phosphate  (intracellular)
   Genes: CDR20291_1947 or MetaCyc_GJP4_2025_MONOMER

8. L-Proline:NADP+ 5-oxidoreductase, EC 1.5.1.2
   2 H(+) + (S)-1-pyrroline-5-carboxylate + NADPH <=> L-proline + NADP(+)  (intracellular)
   Genes: CDR20291_1345 or CDR20291_3142 or MetaCyc_GJP4_1425_MONOMER or MetaCyc_GJP4_3222_MONOMER

9. trans-4-Hydroxy-L-proline:NADP+ 5-oxidoreductase, EC 1.5.1.12, 1.5.1.2
   H(+) + H(+) + NADPH + 1-pyrroline-3-hydroxy-5-carboxylate <=> NADP(+) + trans-4-hydroxy-L-proline zwitterion  (intracellular)
   Genes: CDR20291_1345 or CDR20291_3142

10. trans-4-Hydroxy-L-proline:NAD+ 5-oxidoreductase, EC 1.5.1.12, 1.5.1.2
   H(+) + H(+) + NADH(2-) + 1-pyrroline-3-hydroxy-5-carboxylate <=> NAD(+) + trans-4-hydroxy-L-proline zwitterion  (intracellular)
   Genes: CDR20291_1345 or CDR20291_3142

11. trans-4-Hydroxy-L-proline:(acceptor) oxidoreductase, EC 1.5.-.-, 1.5.1.12, 1.5.99.8
   H(+) + FADH2 + 1-pyrroline-3-hydroxy-5-carboxylate <=> trans-4-hydroxy-L-proline zwitterion + FAD  (intracellular)
   Genes: CDR20291_1345 or CDR20291_3142

12. L-glutamate:NAD+ oxidoreductase (deaminating), EC 1.4.1.2, 1.4.1.3, 1.4.1.4
   H2O + NAD(+) + L-glutamate <=> H(+) + NADH(2-) + NH4(+) + 2-oxoglutarate  (intracellular)
   Genes: CDR20291_0180 or CDR20291_0105 or CDR20291_1180 or CDR20291_1386 or CDR20291_2719 or MetaCyc_GJP4_251_MONOMER

13. L-erythro-4-hydroxyglutamate:2-oxoglutarate aminotransferase, EC 2.6.1.1, 2.6.1.23
   2-oxoglutarate + 4-hydroxy-L-glutamate(1-) <=> L-glutamate + D-4-hydroxy-2-oxoglutarate  (intracellular)
   Genes: CDR20291_0105 or CDR20291_1180 or CDR20291_2719

14. D-4-Hydroxy-2-oxoglutarate glyoxylate-lyase, EC 4.1.1.3, 4.1.2.14, 4.1.3.16
   pyruvate + glyoxylate <=> D-4-hydroxy-2-oxoglutarate  (intracellular)
   Genes: CDR20291_3487

15. D-Aspartate:2-oxoglutarate aminotransferase, EC 2.6.1.21
   4-hydroxy-L-glutamate(1-) + oxaloacetate <=> D-4-hydroxy-2-oxoglutarate + D-aspartate(1-)  (intracellular)
   Genes: CDR20291_0105 or CDR20291_1180 or CDR20291_2719

16. L-Glutamate:ammonia ligase (ADP-forming), EC 6.3.1.2
   H(+) + L-glutamine zwitterion + ADP + phosphate <=> NH4(+) + ATP + L-glutamate  (intracellular)
   Genes: CDR20291_1185 or CDR20291_0483 or MetaCyc_GJP4_1265_MONOMER

17. L-Glutamine amidohydrolase, EC 1.4.1.13, 1.4.7.1, 3.5.1.2, 3.5.1.38, 4.3.3.6, 6.3.5.4, 6.3.5.5
   H2O + L-glutamine zwitterion <=> NH4(+) + L-glutamate  (intracellular)
   Genes: CDR20291_0483 or CDR20291_1185 or MetaCyc_GJP4_316_MONOMER or MetaCyc_GJP4_436_MONOMER or MetaCyc_GJP4_557_MONOMER or MetaCyc_GJP4_1610_MONOMER or MetaCyc_GJP4_2660_MONOMER or MetaCyc_GJP4_3513_MONOMER or MetaCyc_GJP4_3514_MONOMER or MetaCyc_GJP4_3515_MONOMER or MetaCyc_GJP4_3516_MONOMER

18. acetyl-CoA:L-glutamate N-acetyltransferase, EC 2.1.4.1, 2.3.1.1
   H(+) + CoA + N-acetyl-L-glutamate(2-) <=> acetyl-CoA(4-) + L-glutamate  (intracellular)
   Genes: CDR20291_1946 or MetaCyc_GJP4_2024_MONOMER

19. acetyl-CoA:putrescine N-acetyltransferase, EC 2.3.1.57
   H(+) + N-acetylputrescinium + CoA <=> putrescine + acetyl-CoA(4-)  (intracellular)
   Genes: CDR20291_1050 or MetaCyc_GJP4_1130_MONOMER

20. S-adenosylmethioninamine:putrescine 3-aminopropyltransferase, EC 2.5.1.16
   H(+) + spermidine(3+) + 5'-S-methyl-5'-thioadenosine <=> putrescine + S-adenosylmethioninaminium  (intracellular)
   Genes: CDR20291_0820 or MetaCyc_GJP4_895_MONOMER

21. S-adenosyl-L-methionine carboxy-lyase [(5-deoxy-5-adenosyl)(3-aminopropyl)methylsulfonium-forming], EC 4.1.1.50
   H(+) + S-adenosyl-L-methionine <=> CO(2) + S-adenosylmethioninaminium  (intracellular)
   Genes: CDR20291_0819 or MetaCyc_GJP4_894_MONOMER

22. S-adenosylmethioninamine:spermidine 3-aminopropyltransferase, EC 2.5.1.16, 2.5.1.22
   H(+) + 5'-S-methyl-5'-thioadenosine + spermine(4+) <=> spermidine(3+) + S-adenosylmethioninaminium  (intracellular)
   Genes: CDR20291_0820

23. urea-1-carboxylate amidohydrolase, EC 3.5.1.54
   3 H(+) + urea-1-carboxylate + H2O <=> 2 CO(2) + 2 NH4(+)  (intracellular)
   Genes: MetaCyc_GJP4_1312_MONOMER or MetaCyc_GJP4_1313_MONOMER

24. ATP:carbamate phosphotransferase, EC 2.7.2.2
   2 H(+) + carbamoyl phosphate(2-) + ADP <=> CO(2) + NH4(+) + ATP  (intracellular)

25. Carbon-dioxide:ammonia ligase (ADP-forming,carbamate-phosphorylating), EC 6.3.4.16
   3 H(+) + carbamoyl phosphate(2-) + 2 ADP + phosphate <=> CO(2) + NH4(+) + H2O + 2 ATP  (intracellular)
   Genes: MetaCyc_GJP4_316_MONOMER or MetaCyc_GJP4_3513_MONOMER or MetaCyc_GJP4_3514_MONOMER or MetaCyc_GJP4_3515_MONOMER or MetaCyc_GJP4_3516_MONOMER

26. L-Arginine:oxygen 2-oxidoreductase (decarboxylating), EC 1.13.12.1
   dioxygen + L-argininium(1+) <=> CO(2) + H2O + 4-guanidiniumylbutanamide(1+)  (intracellular)
   Genes: MetaCyc_GJP4_893_MONOMER or MetaCyc_GJP4_3470_MONOMER

27. L-arginine carboxy-lyase (agmatine-forming), EC 4.1.1.19
   H(+) + L-argininium(1+) <=> CO(2) + agmatinium(2+)  (intracellular)
   Genes: MetaCyc_GJP4_893_MONOMER or MetaCyc_GJP4_3470_MONOMER

28. Agmatine amidinohydrolase, EC 3.5.3.11
   H2O + agmatinium(2+) <=> urea + putrescine  (intracellular)
   Genes: CDR20291_0821 or MetaCyc_GJP4_896_MONOMER

29. N-Acetylputrescine acetylhydrolase, EC 3.5.1.62
   putrescine + acetate <=> N-acetylputrescinium + H2O  (intracellular)
   Genes: CDR20291_1050

30. L-ornithine ammonia-lyase (cyclizing; L-proline-forming), EC 4.3.1.12
   L-ornithinium(1+) <=> L-proline + NH4(+)  (intracellular)
   Genes: CDR20291_0246 or CDR20291_0469 or MetaCyc_GJP4_317_MONOMER or MetaCyc_GJP4_543_MONOMER

31. L-Glutamate:NADP+ oxidoreductase (deaminating), EC 1.4.1.13, 1.4.1.2, 1.4.1.3, 1.4.1.4
   H2O + NADP(+) + L-glutamate <=> H(+) + NH4(+) + 2-oxoglutarate + NADPH  (intracellular)
   Genes: CDR20291_0105 or CDR20291_0180 or CDR20291_1180 or CDR20291_1386 or CDR20291_2719

32. L-Ornithine:2-oxo-acid aminotransferase, EC 2.6.1.13
   L-ornithinium(1+) + 2-oxoglutarate <=> L-glutamic 5-semialdehyde zwitterion + L-glutamate  (intracellular)

33. R03314
   H(+) + H2O + (S)-1-pyrroline-5-carboxylate <=> L-glutamic 5-semialdehyde zwitterion  (intracellular)

34. N2-succinyl-L-ornithine:2-oxoglutarate 5-aminotransferase, EC 2.6.1.81
   N(2)-succinyl-L-ornithinate(1-) + 2-oxoglutarate <=> N-succinyl-L-glutamic 5-semialdehyde(2-) + L-glutamate  (intracellular)
   Genes: MetaCyc_GJP4_2022_MONOMER

35. N-succinyl-L-glutamate 5-semialdehyde:NAD+ oxidoreductase, EC 1.2.1.71
   2 H(+) + NADH(2-) + N-(3-carboxylatopropanoyl)-L-glutamate(3-) <=> N-succinyl-L-glutamic 5-semialdehyde(2-) + H2O + NAD(+)  (intracellular)
   Genes: MetaCyc_GJP4_2191_MONOMER

36. L-Proline:NAD+ 5-oxidoreductase, EC 1.5.1.2, 1.5.99.8
   H(+) + H(+) + NADH(2-) + (S)-1-pyrroline-5-carboxylate <=> L-proline + NAD(+)  (intracellular)
   Genes: CDR20291_1345 or CDR20291_3142

37. 4-aminobutanal:NAD+ 1-oxidoreductase, EC 1.2.1.-, 1.2.1.19, 1.2.1.3
   H2O + 4-ammoniobutanal + NAD(+) <=> 2 H(+) + NADH(2-) + 4-aminobutanoate  (intracellular)
   Genes: CDR20291_2113

38. 4-Aminobutyraldehyde:NAD+ oxidoreductase, EC 1.2.1.3
   H2O + 4-ammoniobutanal + NADP(+) <=> 2 H(+) + 4-aminobutanoate + NADPH  (intracellular)
   Genes: CDR20291_2113

39. N4-Acetylaminobutanal:NAD+ oxidoreductase, EC 1.2.1.3
   2 H(+) + NADH(2-) + 4-acetamidobutanoate <=> 4-acetamidobutanal + H2O + NAD(+)  (intracellular)
   Genes: CDR20291_2113 or MetaCyc_GJP4_2191_MONOMER

40. R00135, EC 3.4.11.5
   H2O + a peptide <=> L-proline + a peptide  (intracellular)
   Genes: CDR20291_2876

41. proline racemase, EC 5.1.1.4
   D-proline zwitterion <=> L-proline  (intracellular)
   Genes: CDR20291_3097 or MetaCyc_GJP4_3177_MONOMER

42. L-proline:(acceptor) oxidoreductase, EC 1.5.99.8
   H(+) + AH2 + (S)-1-pyrroline-5-carboxylate <=> L-proline + an oxidized electron acceptor  (intracellular)
   Genes: CDR20291_1345 or CDR20291_3142

43. N-acetyl-L-citrulline amidohydrolase, EC 3.5.1.16, 3.5.1.-
   H2O + N-acetyl-L-citrullinate <=> L-citrulline zwitterion + acetate  (intracellular)
   Genes: CDR20291_0306 or MetaCyc_GJP4_377_MONOMER

44. ATP:N-acetyl-L-glutamate 5-phosphotransferase, EC 2.7.2.8
   ATP + N-acetyl-L-glutamate(2-) <=> N-acetyl-L-gamma-glutamyl phosphate(3-) + ADP  (intracellular)
   Genes: CDR20291_1945 or MetaCyc_GJP4_2023_MONOMER

45. 5-Aminopentanoate:lipoate oxidoreductase (cyclizing), EC 1.21.4.1, 1.4.1.12
   lipoate + 5-aminopentanoate <=> dihydrolipoate + D-proline zwitterion  (intracellular)
   Genes: CDR20291_3099 or CDR20291_3100 or CDR20291_3101 or CDR20291_3103